Methane metabolism in Pseudomonas putida (strain KT2440)
Subsystem of Path2Models BMID000000141875, a genome-scale metabolic model of Pseudomonas putida (strain KT2440). It holds 31 reactions and 78 genes.
The model assigns no subsystems; reactions are grouped by the KEGG pathway of their KEGG reaction, so a group may be only a fragment of its pathway. Arrows are two-way because the pipeline did not curate directions.

- D-fructofuranose 1,6-bisphosphate(4-) ⇌ D-glyceraldehyde 3-phosphate + glycerone phosphate in the intracellular. D-fructose-1,6-bisphosphate D-glyceraldehyde-3-phosphate-lyase (glycerone-phosphate-forming) (EC 4.1.2.13), encoded by PP_4960 or MetaCyc_GIXO_1836_MONOMER or MetaCyc_GIXO_2947_MONOMER or MetaCyc_GIXO_3300_MONOMER or MetaCyc_GIXO_5056_MONOMER. KEGG R01068, R01070.
- H2O + D-fructofuranose 1,6-bisphosphate(4-) ⇌ beta-D-fructofuranose 6-phosphate(2-) + phosphate in the intracellular. D-Fructose-1,6-bisphosphate 1-phosphohydrolase (EC 3.1.3.11), encoded by PP_5040 or MetaCyc_GIXO_5136_MONOMER. KEGG R00762, R04780.
- H(+) + D-fructofuranose 1,6-bisphosphate(4-) + ADP ⇌ ATP + beta-D-fructofuranose 6-phosphate(2-) in the intracellular. ATP:D-fructose-6-phosphate 1-phosphotransferase (EC 2.7.1.11), encoded by PP_5040 or MetaCyc_GIXO_825_MONOMER. KEGG R00756, R04779.
- 2-oxoglutarate + O-phospho-L-serine ⇌ 3-phospho-hydroxypyruvate + L-glutamate in the intracellular. 3-Phosphoserine:2-oxoglutarate aminotransferase (EC 2.6.1.52), encoded by PP_1768 or MetaCyc_GIXO_1813_MONOMER. KEGG R04173.
- H(+) + NADH(2-) + 3-phospho-hydroxypyruvate ⇌ 3-phospho-D-glycerate + NAD(+) in the intracellular. 3-Phospho-D-glycerate:NAD+ 2-oxidoreductase (EC 1.1.1.95), encoded by PP_2533 or PP_5155 or MetaCyc_GIXO_5251_MONOMER. KEGG R01513.
- 3-phospho-D-glycerate ⇌ 2-phospho-D-glycerate in the intracellular. 2-Phospho-D-glycerate 2,3-phosphomutase (EC 5.4.2.1, 5.4.2.4), encoded by PP_5056 or MetaCyc_GIXO_2311_MONOMER or MetaCyc_GIXO_4001_MONOMER or MetaCyc_GIXO_4530_MONOMER or MetaCyc_GIXO_5152_MONOMER. KEGG R01518.
- H2O + phosphoenolpyruvate ⇌ 2-phospho-D-glycerate in the intracellular. 2-phospho-D-glycerate hydro-lyase (phosphoenolpyruvate-forming) (EC 4.2.1.11), encoded by PP_1612 or MetaCyc_GIXO_1653_MONOMER. KEGG R00658.
- H(+) + 2-phospho-D-glycerate + ADP ⇌ D-glycerate + ATP in the intracellular. ATP:(R)-glycerate 2-phosphotransferase (EC 2.7.1.165, 2.7.1.31), encoded by MetaCyc_GIXO_3254_MONOMER. KEGG R08572.
- H(+) + NADH(2-) + 3-hydroxypyruvate ⇌ D-glycerate + NAD(+) in the intracellular. D-Glycerate:NAD+ 2-oxidoreductase (EC 1.1.1.26, 1.1.1.29, 1.1.1.79, 1.1.1.81), encoded by PP_0762 or PP_4300 or MetaCyc_GIXO_793_MONOMER. KEGG R01388.
- H(+) + NADH(2-) + oxaloacetate ⇌ NAD(+) + (S)-malate in the intracellular. (S)-malate:NAD+ oxidoreductase (EC 1.1.1.299, 1.1.1.37, 1.1.1.38), encoded by PP_0654. KEGG R00342.
- CoA + ATP + (S)-malate ⇌ (S)-malyl-CoA + ADP + phosphate in the intracellular. (S)-Malate:CoA ligase (ADP-forming) (EC 6.2.1.9), encoded by MetaCyc_GIXO_4266_MONOMER. KEGG R01256.
- acetyl-CoA(4-) + glyoxylate ⇌ (S)-malyl-CoA in the intracellular. (3S)-3-carboxy-3-hydroxypropanoyl-CoA glyoxylate-lyase (acetyl-CoA-forming) (EC 4.1.3.24), no gene assigned. KEGG R00473.
- H2O + formaldehyde + NAD(+) ⇌ 2 H(+) + NADH(2-) + formate in the intracellular. Formaldehyde:NAD+ oxidoreductase (EC 1.2.1.22, 1.2.1.24, 1.2.1.3, 1.2.1.32, 1.2.1.46, 1.5.1.12), encoded by PP_0328 or MetaCyc_GIXO_338_MONOMER. KEGG R00604.
- formate + NAD(+) ⇌ NADH(2-) + CO(2) in the intracellular. Formate:NAD+ oxidoreductase (EC 1.2.1.2), encoded by PP_0490 or PP_0491 or PP_2183 or PP_2184 or PP_2185 or PP_2186 or MetaCyc_GIXO_508_MONOMER or MetaCyc_GIXO_509_MONOMER or MetaCyc_GIXO_2248_MONOMER or MetaCyc_GIXO_2249_MONOMER or MetaCyc_GIXO_2246_MONOMER. KEGG R00519.
- H(+) + oxaloacetate + phosphate ⇌ CO(2) + H2O + phosphoenolpyruvate in the intracellular. phosphate:oxaloacetate carboxy-lyase (adding phosphate;phosphoenolpyruvate-forming) (EC 4.1.1.31), encoded by PP_1505. KEGG R00345.
- H(+) + CO(2) + reduced ferredoxin + acetyl-CoA(4-) ⇌ CoA + oxidized ferredoxin + pyruvate in the intracellular. pyruvate:ferredoxin 2-oxidoreductase (CoA-acetylating) (EC 1.2.7.-, 1.2.7.1), encoded by PP_0338 or PP_0339 or PP_0553 or PP_0554 or PP_0555 or PP_4187 or PP_4404 or PP_5366. KEGG R01196.
- H2O + pyruvate + ATP ⇌ 2 H(+) + AMP + phosphoenolpyruvate + phosphate in the intracellular. ATP:pyruvate,water phosphotransferase (EC 2.7.9.2), encoded by PP_2082 or PP_1362 or PP_4301 or MetaCyc_GIXO_2144_MONOMER. KEGG R00199.
- formate + NADP(+) ⇌ CO(2) + NADPH in the intracellular. formate:NADP+ oxidoreductase (EC 1.2.1.2, 1.2.1.43), encoded by PP_0490 or PP_0491 or PP_2183 or PP_2184 or PP_2185 or PP_2186 or MetaCyc_GIXO_508_MONOMER or MetaCyc_GIXO_509_MONOMER or MetaCyc_GIXO_2248_MONOMER or MetaCyc_GIXO_2249_MONOMER. KEGG R00134.
- H(+) + NADH(2-) + S-formylglutathionate(1-) ⇌ S-(hydroxymethyl)glutathione(1-) + NAD(+) in the intracellular. S-(hydroxymethyl)glutathione dehydrogenase (EC 1.-.-.-, 1.1.1.284), encoded by PP_1616. KEGG R06983.
- formaldehyde + glutathione ⇌ S-(hydroxymethyl)glutathione(1-) in the intracellular. S-(hydroxymethyl)glutathione synthase (EC 4.4.1.22), no gene assigned. KEGG R06982.
- H(+) + NADH(2-) + formaldehyde ⇌ methanol + NAD(+) in the intracellular. methanol:NAD+ oxidoreductase (EC 1.1.1.244), encoded by PP_0115 or PP_0481 or PP_2887 or PP_3668. KEGG R00605.
- hydrogen peroxide + formaldehyde ⇌ methanol + dioxygen in the intracellular. Methanol:oxygen oxidereductase (EC 1.1.3.13), encoded by PP_0115 or PP_0481 or PP_2887 or PP_3668. KEGG R00608.
- 2 H(+) + 2 ferrocytochrome c + formaldehyde ⇌ methanol + 2 ferricytochrome c in the intracellular. methanol:ferricytochrome-c oxidoreductase (EC 1.1.2.7), encoded by PP_0115 or PP_0481 or PP_2887 or PP_3668. KEGG R01146.
- H2O + S-formylglutathionate(1-) ⇌ H(+) + formate + glutathione in the intracellular. S-Formylglutathione hydrolase (EC 3.1.2.12), encoded by PP_1617 or MetaCyc_GIXO_1658_MONOMER. KEGG R00527.
- H2O + O-phospho-L-serine ⇌ L-serine + phosphate in the intracellular. O-phospho-L-serine phosphohydrolase (EC 3.1.3.2, 3.1.3.26, 3.1.3.3, 3.1.3.8), encoded by PP_4909 or MetaCyc_GIXO_5005_MONOMER. KEGG R00582.
- (6R)-5,10-methylenetetrahydrofolate + H2O + glycine ⇌ L-serine + (6S)-5,6,7,8-tetrahydrofolate in the intracellular. 5,10-Methylenetetrahydrofolate:glycine hydroxymethyltransferase (EC 2.1.2.1), encoded by PP_0322 or PP_0671 or PP_0986 or PP_5194 or MetaCyc_GIXO_331_MONOMER or MetaCyc_GIXO_332_MONOMER or MetaCyc_GIXO_700_MONOMER. KEGG R00945.
- H2O + glycine + 5,10-methylenetetrahydromethanopterin(3-) ⇌ L-serine + 5,6,7,8-tetrahydromethanopterin(3-) in the intracellular. 5,10-methylenetetrahydromethanopterin:glycine hydroxymethyltransferase (EC 2.1.2.-, 2.1.2.1), encoded by PP_0322 or PP_0671. KEGG R09099.
- L-serine + glyoxylate ⇌ glycine + 3-hydroxypyruvate in the intracellular. L-Serine:glyoxylate aminotransferase (EC 2.6.1.45), encoded by PP_0322 or PP_0671. KEGG R00588.
- CoA + acetyl phosphate(2-) ⇌ acetyl-CoA(4-) + phosphate in the intracellular. acetyl-CoA:phosphate acetyltransferase (EC 2.3.1.8), encoded by PP_0774 or MetaCyc_GIXO_805_MONOMER. KEGG R00230.
- diphosphate(3-) + AMP + acetyl-CoA(4-) ⇌ CoA + acetate + ATP in the intracellular. Acetate:CoA ligase (AMP-forming) (EC 6.2.1.1), encoded by PP_2213 or PP_4487 or PP_4702 or MetaCyc_GIXO_2423_MONOMER or MetaCyc_GIXO_4794_MONOMER or MetaCyc_GIXO_3147_MONOMER or MetaCyc_GIXO_4574_MONOMER. KEGG R00235.
- acetyl phosphate(2-) + ADP ⇌ acetate + ATP in the intracellular. ATP:acetate phosphotransferase (EC 2.7.2.1, 2.7.2.15), encoded by MetaCyc_GIXO_1498_MONOMER. KEGG R00315.

Genes: PP_4960, MetaCyc_GIXO_1836_MONOMER, MetaCyc_GIXO_2947_MONOMER, MetaCyc_GIXO_3300_MONOMER, MetaCyc_GIXO_5056_MONOMER, PP_1612, MetaCyc_GIXO_1653_MONOMER, PP_5056, MetaCyc_GIXO_2311_MONOMER, MetaCyc_GIXO_4001_MONOMER, MetaCyc_GIXO_4530_MONOMER, MetaCyc_GIXO_5152_MONOMER, PP_5040, MetaCyc_GIXO_5136_MONOMER, PP_2213, PP_4487, PP_4702, MetaCyc_GIXO_2423_MONOMER, MetaCyc_GIXO_4794_MONOMER, MetaCyc_GIXO_3147_MONOMER, MetaCyc_GIXO_4574_MONOMER, PP_0654, PP_2533, PP_5155, MetaCyc_GIXO_5251_MONOMER, PP_0762, PP_4300, MetaCyc_GIXO_793_MONOMER, PP_1768, MetaCyc_GIXO_1813_MONOMER, PP_4909, MetaCyc_GIXO_5005_MONOMER, PP_0322, PP_0671, PP_0986, PP_5194, MetaCyc_GIXO_331_MONOMER, MetaCyc_GIXO_332_MONOMER, MetaCyc_GIXO_700_MONOMER, PP_0774, MetaCyc_GIXO_805_MONOMER, PP_1505, PP_2082, PP_1362, PP_4301, MetaCyc_GIXO_2144_MONOMER, PP_0328, MetaCyc_GIXO_338_MONOMER, PP_0490, PP_0491, PP_2183, PP_2184, PP_2185, PP_2186, MetaCyc_GIXO_508_MONOMER, MetaCyc_GIXO_509_MONOMER, MetaCyc_GIXO_2248_MONOMER, MetaCyc_GIXO_2249_MONOMER, MetaCyc_GIXO_2246_MONOMER, PP_1617, MetaCyc_GIXO_1658_MONOMER, PP_1616, PP_0115, PP_0481, PP_2887, PP_3668, PP_0338, PP_0339, PP_0553, PP_0554, PP_0555, PP_4187, PP_4404, PP_5366, MetaCyc_GIXO_825_MONOMER, MetaCyc_GIXO_1498_MONOMER, MetaCyc_GIXO_4266_MONOMER, MetaCyc_GIXO_3254_MONOMER